De Novo Triacylglycerol Biosynthesis TG(i-24:0/i-24:0/20:0) (SMP0043301, PW044205)

Organism: Homo sapiens
Category: Metabolic

Description:
A triglyceride (TG, triacylglycerol, TAG, or triacylglyceride) is an ester derived from glycerol and three fatty acids. Triglycerides are the main constituents of body fat in humans and other animals, as well as vegetable fat. They are also present in the blood to enable the bidirectional transference of adipose fat and blood glucose from the liver, and are a major component of human skin oils. (Wikipedia) De novo biosynthesis of triglycerides is also known as the phosphatidic acid pathway, and it is mainly associated with the liver and adipose tissue. All membrane-localized enzymes are coloured dark green in the image. First, dihydroxyacetone phosphate (or glycerone phosphate) from glycolysis is used by the cytosolic enzyme glycerol-3-phosphate dehydrogenase [NAD(+)] to synthesize sn-glycerol 3-phosphate. Second, the mitochondrial outer membrane enzyme glycerol-3-phosphate acyltransferase esterifies an acyl-group to the sn-1 position of sn-glycerol 3-phosphate to form 1-acyl-sn-glycerol 3-phosphate (lysophosphatidic acid or LPA). The next three steps are localized to the endoplasmic reticulum membrane. The enzyme 1-acyl-sn-glycerol-3-phosphate acyltransferase converts LPA into phosphatidic acid (1,2-diacyl-sn-glycerol 3-phosphate) by esterifying an acyl-group to the sn-2 position of the glycerol backbone. Next, magnesium-dependent phosphatidate phosphatase catalyzes the conversion of phosphatidic acid into diacylglycerol. Last, the enzyme diacylglycerol O-acyltransferase synthesizes triacylglycerol from diacylglycerol and a fatty acyl-CoA.

Proteins:
Glycerol-3-phosphate acyltransferase 1, mitochondrial (GPAM, Q9HCL2); Glycerol-3-phosphate dehydrogenase [NAD(+)], cytoplasmic (GPD1, P21695); 1-acyl-sn-glycerol-3-phosphate acyltransferase alpha (AGPAT1, Q99943); Diacylglycerol O-acyltransferase 1 (DGAT1, O75907); Phosphatidate phosphatase LPIN1 (LPIN1, Q14693)

Metabolites:
Coenzyme A; DG(i-24:0/i-24:0/0:0); Dihydroxyacetone phosphate; Eicosanoyl-CoA; Glycerol 3-phosphate; Hydrogen Ion; Isotetracosanoyl-CoA; LPA(i-24:0/0:0); NAD; NADH; PA(i-24:0/i-24:0); Phosphate; TG(i-24:0/i-24:0/20:0); Water

Reactions and transport:
1. NADH + Dihydroxyacetone phosphate + Hydrogen Ion => NAD + Glycerol 3-phosphate; catalyst: Glycerol-3-phosphate dehydrogenase [NAD(+)], cytoplasmic (GPD1)
2. Isotetracosanoyl-CoA + Glycerol 3-phosphate => Coenzyme A + LPA(i-24:0/0:0); catalyst: Glycerol-3-phosphate acyltransferase 1, mitochondrial (GPAM)
3. Isotetracosanoyl-CoA + LPA(i-24:0/0:0) => Coenzyme A + PA(i-24:0/i-24:0); catalyst: 1-acyl-sn-glycerol-3-phosphate acyltransferase alpha (AGPAT1)
4. Water + PA(i-24:0/i-24:0) => Phosphate + DG(i-24:0/i-24:0/0:0); catalyst: Phosphatidate phosphatase LPIN1 (LPIN1)
5. Eicosanoyl-CoA + DG(i-24:0/i-24:0/0:0) => Coenzyme A + TG(i-24:0/i-24:0/20:0); catalyst: Diacylglycerol O-acyltransferase 1 (DGAT1)

Linked pathways:
Glycolysis via Dihydroxyacetone phosphate

References:
PMID 18238778, PMID 21873652, PMID 16214399, PMID 8944226, PMID 24549054, PMID 7772607, PMID 14702039, PMID 17974005